One subsystem of 2014_5_15_model (marichards/methanococcus), a genome-scale metabolic model of an organism or community that the file does not name: 8 reactions and 15 genes.
The model file names no subsystems; reactions are grouped by the subsystem or pathway that their identifiers have in BiGG, VMH, KEGG or MetaCyc, so a group may be only a fragment of its pathway.

- ATP + L-Aspartate + Citrulline ⇌ L-Argininosuccinate + PPi + AMP in the cytosol. L-Citrulline:L-aspartate ligase (AMP-forming) (EC 6.3.4.5), encoded by mmp0073.
- L-Argininosuccinate ⇌ Fumarate + L-Arginine in the cytosol. N-(L-Argininosuccinate) arginie-lyase (EC 4.3.2.1), encoded by mmp0013.
- H2O + L-Alanine + NAD ⇌ H + NADH + NH3 + Pyruvate in the cytosol. L-Alanine:NAD+ oxidoreductase (deaminating) (EC 1.4.1.1), encoded by mmp1513.
- ATP + NH3 + L-Glutamate → H + Phosphate + ADP + L-Glutamine in the cytosol. L-Glutamate:ammonia ligase (ADP-forming) (EC 6.3.1.2), encoded by mmp1206.
- D-fructose-6-phosphate + L-Glutamine ⇌ L-Glutamate + D-Glucosamine_phosphate in the cytosol. L-Glutamine:D-fructose-6-phosphate aminotransferase (hexose (EC 2.6.1.16), encoded by mmp1680.
- L-Aspartate + 2-Oxoglutarate ⇌ Oxaloacetate + L-Glutamate in the cytosol. L-Aspartate:2-oxoglutarate aminotransferase (EC 2.6.1.1), encoded by mmp1396 or mmp1216 or mmp1072 or mmp0391 or mmp1527.
- NADP + 2 L-Glutamate ⇌ H + NADPH + L-Glutamine + 2-Oxoglutarate in the cytosol. L-Glutamate:NADP+ oxidoreductase (transaminating) (EC 1.4.1.13), encoded by mmp0496 or mmp0082 or mmp0081 or mmp0080.
- H2O + ATP + L-Aspartate + L-Glutamine → PPi + L-Glutamate + AMP + L-Asparagine in the cytosol. L-aspartate:L-glutamine amido-ligase (AMP-forming) (EC 6.3.5.4), encoded by mmp0918.

Subsystem: Alanine, aspartate and glutamate metabolism